Ubiquinone and other terpenoid-quinone biosynthesis in Escherichia coli B088
Subsystem of Escherichia_7 (cgj-tang/MAMBO_MCMC_run), a genome-scale metabolic model of Escherichia coli B088. It holds 16 reactions and 18 genes.
The model file names no subsystems; reactions are grouped by the subsystem or pathway that their identifiers have in BiGG, VMH, KEGG or MetaCyc, so a group may be only a fragment of its pathway.

1. L-Tyrosine:2-oxoglutarate aminotransferase, EC 2.6.1.1, 2.6.1.5, 2.6.1.57
   2-Oxoglutarate + L-Tyrosine <-> L-Glutamate + p-hydroxyphenylpyruvate  (cytosol_0)
   Genes: (fig|550672.3.peg.1206) or (fig|550672.3.peg.4134) or (unknown gene and (fig|550672.3.peg.1743))

2. chorismate pyruvate-lyase (4-hydroxybenzoate-forming), EC 4.1.3.40
   Chorismate -> Pyruvate + 4-Hydroxybenzoate  (cytosol_0)
   Genes: fig|550672.3.peg.4120

3. solanesyl-diphosphate:4-hydroxybenzoate nonaprenyltransferase, EC 2.5.1.39
   4-Hydroxybenzoate + Solanesyl diphosphate <-> PPi + H+ + Nonaprenyl-4-hydroxybenzoate  (cytosol_0)
   Genes: fig|550672.3.peg.4121

4. all trans octaprenyl diphosphate 4 hydroxybenzoate 3 octaprenyltransferase, EC 2.5.1.-, 2.5.1.39
   4-Hydroxybenzoate + Farnesylfarnesylgeraniol -> PPi + H+ + 3-Octaprenyl-4-hydroxybenzoate  (cytosol_0)
   Genes: fig|550672.3.peg.4121

5. 3 octaprenyl 4 hydroxybenzoate carboxy lyase, EC 4.1.1.-
   H+ + 3-Octaprenyl-4-hydroxybenzoate -> CO2 + 2-Octaprenylphenol  (cytosol_0)
   Genes: (fig|550672.3.peg.3916) or (fig|550672.3.peg.2947) or (fig|550672.3.peg.2026)

6. rxn03394, EC 1.14.13.-
   NADPH + O2 + H+ + 2-Octaprenylphenol -> H2O + NADP + 2-Octaprenyl-6-hydroxyphenol  (cytosol_0)
   Genes: fig|550672.3.peg.3910

7. S adenosyl L methionine 3 all trans octaprenylbenzene 1 2 diol 2 O methyltransferase, EC 2.1.1.222
   S-Adenosyl-L-methionine + 2-Octaprenyl-6-hydroxyphenol <-> S-Adenosyl-homocysteine + H+ + 2-Octaprenyl-6-methoxyphenol  (cytosol_0)
   Genes: fig|550672.3.peg.1946

8. 3-demethylubiquinone-9 3-o-methyltransferase, EC 2.1.1.64
   S-Adenosyl-L-methionine + 2-Octaprenyl-3-methyl-5-hydroxy-6-methoxy-1,4-benzoquinone <-> S-Adenosyl-homocysteine + H+ + Ubiquinone-8  (cytosol_0)
   Genes: fig|550672.3.peg.1946

9. Chorismate hydroxymutase, EC 5.4.4.2, 5.4.99.6
   Chorismate <-> Isochorismate  (cytosol_0)
   Genes: (fig|550672.3.peg.1979) or (fig|550672.3.peg.163) or (fig|550672.3.peg.1979) or (fig|550672.3.peg.1979)

10. 2 succinyl 5 enolpyruvyl 6 hydroxy 3 cyclohexene 1 carboxylate synthase, EC 2.2.1.9
   2-Oxoglutarate + H+ + Isochorismate -> CO2 + 2-Succinyl-5-enolpyruvyl-6-hydroxy-3-cyclohexene-1-carboxylate  (cytosol_0)
   Genes: fig|550672.3.peg.1977

11. 2-succinyl-6-hydroxy-2,4-cyclohexadiene-1-carboxylate synthase, EC 4.2.99.20
   2-Succinyl-5-enolpyruvyl-6-hydroxy-3-cyclohexene-1-carboxylate -> Pyruvate + SHCHC  (cytosol_0)
   Genes: fig|550672.3.peg.1976

12. 1R 6R 6 hydroxy 2 succinylcyclohexa 2 4 diene 1 carboxylate hydrolyase 2 succinylbenzoate forming, EC 4.2.1.113
   SHCHC -> H2O + Succinylbenzoate  (cytosol_0)
   Genes: fig|550672.3.peg.1974

13. O-Succinylbenzoate:CoA ligase (AMP-forming), EC 6.2.1.26
   ATP + CoA + Succinylbenzoate -> PPi + AMP + H+ + Succinylbenzoyl-CoA  (cytosol_0)
   Genes: fig|550672.3.peg.1973

14. 4 2 carboxyphenyl 4 oxobutanoyl CoA dehydratase cyclizing, EC 4.1.3.36
   H+ + Succinylbenzoyl-CoA -> H2O + 1,4-Dihydroxy-2-naphthoyl-CoA  (cytosol_0)
   Genes: fig|550672.3.peg.1975

15. rxn03397_c0, EC 2.1.1.201
   S-Adenosyl-L-methionine + 2-Octaprenyl-6-methoxy-1,4-benzoquinone -> S-Adenosyl-homocysteine + H+ + 2-Octaprenyl-3-methyl-6-methoxy-1,4-benzoquinone  (cytosol_0)
   Genes: unknown gene

16. 2 Octaprenyl 3 methyl 6 methoxy 1 4 benzoquinone NADPH2 oxygen oxidoreductase, EC 1.14.13.-
   NADPH + O2 + H+ + 2-Octaprenyl-3-methyl-6-methoxy-1,4-benzoquinone -> H2O + NADP + 2-Octaprenyl-3-methyl-5-hydroxy-6-methoxy-1,4-benzoquinone  (cytosol_0)
   Genes: fig|550672.3.peg.238